Histidine metabolism in Salmonella enterica subsp enterica serovar Dublin str UC16
Subsystem of AGORA2 Salmonella enterica subsp enterica serovar Dublin str UC16, a genome-scale metabolic model of Salmonella enterica subsp enterica serovar Dublin str UC16, version 2.01. It holds 19 reactions and 27 genes.

1. ATP phosphoribosyltransferase, EC 2.4.2.17
   ATP + 5-Phospho-alpha-D-ribose 1-diphosphate => Diphosphate + 1-(5-Phosphoribosyl)-ATP  (cytosol)
   Genes: 1192688.3.2015_1.peg

2. phosphoribosyl-ATP pyrophosphatase, EC 3.6.1.31
   H2O + 1-(5-Phosphoribosyl)-ATP => H+ + Diphosphate + 1-(5-Phosphoribosyl)-AMP  (cytosol)
   Genes: 1192688.3.2022_5_4.peg

3. phosphoribosyl-AMP cyclohydrolase, EC 3.5.4.19
   H2O + 1-(5-Phosphoribosyl)-AMP => 1-(5-Phosphoribosyl)-5-[(5-phosphoribosylamino)methylideneamino]imidazole-4-carboxamide  (cytosol)
   Genes: 1192688.3.2022_5_4.peg

4. 1-(5-phosphoribosyl)-5-[(5-phosphoribosylamino)methylideneamino)imidazole-4-carboxamide isomerase, EC 5.3.1.16
   1-(5-Phosphoribosyl)-5-[(5-phosphoribosylamino)methylideneamino]imidazole-4-carboxamide <=> 5-[(5-phospho-1-deoxyribulos-1-ylamino)methylideneamino]-1-(5-phosphoribosyl)imidazole-4-carboxamide  (cytosol)
   Genes: 1192688.3.2020_6.peg

5. Imidazole-glycerol-3-phosphate synthase, EC 2.4.2.-
   L-glutamine + 5-[(5-phospho-1-deoxyribulos-1-ylamino)methylideneamino]-1-(5-phosphoribosyl)imidazole-4-carboxamide => 5-Amino-1-(5-Phospho-D-ribosyl)imidazole-4-carboxamide + D-erythro-1-(Imidazol-4-yl)glycerol 3-phosphate + L-glutamate + H+  (cytosol)
   Genes: 1192688.3.2019_7.peg

6. imidazoleglycerol-phosphate dehydratase, EC 4.2.1.19
   D-erythro-1-(Imidazol-4-yl)glycerol 3-phosphate => H2O + 3-(Imidazol-4-yl)-2-oxopropyl phosphate  (cytosol)
   Genes: 1192688.3.2018_11_8.peg

7. Histidinol-phosphate aminotransferase (EC 2.6.1.9)
   2-Oxoglutarate + L-Histidinol phosphate <=> L-glutamate + 3-(Imidazol-4-yl)-2-oxopropyl phosphate  (cytosol)
   Genes: 1192688.3.2017_9.peg

8. histidinol-phosphatase, EC 3.1.3.15
   H2O + L-Histidinol phosphate => L-Histidinol + phosphate  (cytosol)
   Genes: 1192688.3.2018_11_8.peg

9. histidinol dehydrogenase, EC 1.1.1.23
   H2O + L-Histidinol + 2 NAD+ => 3 H+ + L-histidine + 2 NADH  (cytosol)
   Genes: 1192688.3.2016_15.peg

10. Histidase, EC 4.3.1.3
   L-histidine => Ammonium + Urocanate  (cytosol)
   Genes: A670_RS24120 or WP_001095241.1

11. Urocanase, EC 4.2.1.49
   H2O + Urocanate => 4-Imidazolone-5-propanoate  (cytosol)
   Genes: WP_001115195.1 or A670_RS24115

12. Imidazolonepropionase, EC 3.5.2.7
   4-Imidazolone-5-propanoate + H2O => N-Formimidoyl-L-glutamate + H+  (cytosol)
   Genes: WP_024139206.1 or A670_RS24100

13. formimidoylglutamase, EC 3.5.3.8
   N-Formimidoyl-L-glutamate + H2O + H+ => Formamide + L-glutamate  (cytosol)
   Genes: A670_RS24105 or A670_RS25940

14. Histidine Decarboxylase, EC 4.1.1.22, 4.1.1.28
   H+ + L-histidine => CO2 + Histamine  (cytosol)
   Genes: WP_001005548.1 or A670_RS24835

15. L-histidinol:NAD+ oxidoreductase
   L-Histidinol + NAD+ <=> H+ + L-Histidinal + NADH  (cytosol)
   Genes: (A670_RS20270 or WP_000009624.1) or (WP_000009624.1 or A670_RS20270)

16. L-histidinal:NAD+ oxidoreductase
   H2O + L-Histidinal + NAD+ => 2 H+ + L-histidine + NADH  (cytosol)
   Genes: (WP_000009624.1 or A670_RS20270) or (WP_000009624.1 or A670_RS20270)

17. Imidazole Acetaldeyde Dehydrogenase, EC 1.2.1.3
   H2O + imidazole-4-acetaldehyde + NAD+ => 2 H+ + imidazol-4-ylacetate + NADH  (cytosol)
   Genes: A670_RS07730 or WP_000183988.1 or WP_000153505.1 or WP_001752379.1 or WP_001097677.1

18. iad[c] amidohydrolase, EC 3.5.1.4
   H2O + Indole-3-acetamide => indole-3-acetate + Ammonium  (cytosol)
   Genes: A670_RS10595

19. N-Formyl-L-aspartate amidohydrolase
   H2O + N-Formyl-L-aspartate <=> L-aspartate + Formate  (cytosol)
   Genes: A670_RS16520 or WP_000106466.1